Fructose and mannose metabolism in Lactobacillus iners DSM 13335
Subsystem of 525328.13 (emmamglass/bacterialvaginosis_interactions), a genome-scale metabolic model of Lactobacillus iners DSM 13335. It holds 11 reactions and 23 genes.
The model file names no subsystems; reactions are grouped by the subsystem or pathway that their identifiers have in BiGG, VMH, KEGG or MetaCyc, so a group may be only a fragment of its pathway.
The model names genes by KEGG entries, such as law:LACWKB8_0348. These are probably homologs, not this organism's own genes.

reaction | equation | compartment | EC | gene rule | PMID
Protein-N(pai)-phosphohistidine:sugar N(pai)-phosphotransferase | beta-D-Mannose + Protein N-pros-phosphohistidine <-> D-mannose-6-phosphate + Protein histidine | cytosol | 2.7.1.69 | law:LACWKB8_0348 or lsl:LSL_1715 or lga:LGAS_1795 or lke:WANG_1556 or lga:LGAS_0120 or lzh:D1B17_12095 or lpw:LpgJCM5343_17260 or ljo:LJ_0504 or law:LACWKB8_0346 or lga:LGAS_0516 or cpas:Clopa_3924 or ljo:LJ_0742 | -
D-mannose-6-phosphate aldose-ketose-isomerase | D-mannose-6-phosphate <-> 6-O-phosphonato-beta-D-fructofuranose | cytosol | 5.3.1.8 | lga:LGAS_1263 | -
Protein-N(pai)-phosphohistidine:sugar N(pai)-phosphotransferase | D-Fructose + Protein N-pros-phosphohistidine <-> D-fructose-1-phosphate + Protein histidine | cytosol | 2.7.1.69 | ljn:T285_08320 | -
Fructose-1-Phosphate Kinase | ATP + D-fructose-1-phosphate <-> ADP + D-fructose-1,6-bisphosphate + H+ | cytosol | 2.7.1.56 | ljo:LJ_0158 or law:LACWKB8_1578 | -
D-Fructose 1-phosphate D-glyceraldehyde-3-phosphate-lyase | D-fructose-1-phosphate <-> D-Glyceraldehyde + Glycerone-phosphate | cytosol | 4.1.2.13 | lga:LGAS_0467 | -
L-Fuculose-1-Phosphate Lactaldehyde-Lyase | L-Fuculose1-phosphate <-> L-Lactaldehyde + Glycerone-phosphate | cytosol | 4.1.2.17 | lng:BSQ50_09645 | -
Protein-N(pai)-phosphohistidine:sugar N(pai)-phosphotransferase | Sorbitol + Protein N-pros-phosphohistidine <-> D-mannitol-1-phosphate + Protein histidine | cytosol | 2.7.1.69 | lga:LGAS_1348 | -
Protein-N(pai)-phosphohistidine:sugar N(pai)-phosphotransferase | L-Sorbose + Protein N-pros-phosphohistidine <-> L-Sorbose 1P + Protein histidine | cytosol | 2.7.1.69 | tto:Thethe_01741 | -
Protein-N(pai)-phosphohistidine:sugar N(pai)-phosphotransferase | D-Mannitol + Protein N-pros-phosphohistidine <-> 1-O-phosphonato-D-mannitol + Protein histidine | cytosol | 2.7.1.69 | dat:HRM2_08670 | -
D-Glucitol:NAD+ 2-oxidoreductase | Sorbitol + NAD <-> NADH + H+ + D-Fructose | cytosol | 1.1.1.124, 1.1.1.138, 1.1.1.14 | dth:DICTH_0120 | -
Mannose-1-Phosphate Guanylyltransferase | D-Mannose1-phosphate + GTP -> PPi + GDP-mannose | cytosol | 2.7.7.13 | ful:C4N20_04100 | -